585528.19 (emmamglass/bacterialvaginosis_interactions): Selenocompound metabolism
Organism: Gardnerella vaginalis ATCC 14018 = JCM 11026
4 reactions and 11 genes.
The model file names no subsystems; reactions are grouped by the subsystem or pathway that their identifiers have in BiGG, VMH, KEGG or MetaCyc, so a group may be only a fragment of its pathway.
Identifiers like rpe:RPE_1761 are KEGG genes, often of other species, which seem to stand in for this genome's matching genes.

- Selenate + ATP ⇌ PPi + Adenylylselenate in the cytosol. ATP:selenate adenylyltransferase (EC 2.7.7.4), encoded by rpe:RPE_1761 or azt:TSH58p_03810 or pmob:HG718_01310 or gak:X907_0578 or abq:ABAZ39_06030.
- 5-Methyltetrahydropteroyltri-L-glutamate + Selenohomocysteine ⇌ Tetrahydropteroyltri-L-glutamate + Selenomethionine in the cytosol. 5-methyltetrahydropteroyltri-L-glutamate:L-selenohomocysteine Se-methyltransferase (EC 2.1.1.13, 2.1.1.14), encoded by daa:AKL17_2636 or gvh:HMPREF9231_0819.
- Selenite + 3 NADPH + 4 H+ ⇌ 3 H2O + 3 NADP + Selenide in the cytosol. Hydrogen selenide:NADP+ oxidoreductase (EC 1.8.1.-, 1.8.1.9), encoded by gvg:HMPREF0421_20118 or tvo:TVG1183005 or cmr:Cycma_1744 or tsm:ASU32_13775.
- Methylselenic acid + 2 NADPH + 3 H+ ⇌ Methaneselenol + 2 H2O + 2 NADP in the cytosol. methaneselenol:NADP+ oxidoreductase (EC 1.8.1.9), encoded by gvg:HMPREF0421_20118 or tvo:TVG1183005 or cmr:Cycma_1744 or tsm:ASU32_13775.

Genes: rpe:RPE_1761, azt:TSH58p_03810, pmob:HG718_01310, gak:X907_0578, abq:ABAZ39_06030, daa:AKL17_2636, gvh:HMPREF9231_0819, gvg:HMPREF0421_20118, tvo:TVG1183005, cmr:Cycma_1744, tsm:ASU32_13775